Methionine and cysteine metabolism in Enterococcus faecalis TX2134
Subsystem of AGORA2 Enterococcus faecalis TX2134, a genome-scale metabolic model of Enterococcus faecalis TX2134, version 2.01. It holds 12 reactions and 17 genes.

1. S-adenosylhomocysteine nucleosidase reversible, EC 3.2.2.9
   S-Adenosyl-L-homocysteine + Water ⇌ Adenine + S-Ribosyl-L-homocysteine  (cytosol)
   Genes: 749518.3.peg.2374

2. S-ribosylhomocysteine cleavage enzyme, EC 4.4.1.21
   S-Ribosyl-L-homocysteine → 4,5-dihydroxy-2,3-pentanedione + L-homocysteine  (cytosol)
   Genes: 749518.3.peg.118

3. Cystathionine Beta-Synthase, EC 4.2.1.22
   L-homocysteine + L-serine → L-cystathionine + Water  (cytosol)
   Genes: 749518.3.508_5.peg or 749518.3.801_8.peg

4. Cystathionine G-Lyase, EC 4.4.1.1
   L-cystathionine + Water → 2-Oxobutanoate + L-cysteine + Ammonium  (cytosol)
   Genes: 749518.3.peg.800

5. Cysteine Desulfhydrase, EC 4.4.1.1
   L-cysteine + Water → Hydrogen sulfide + Ammonium + Pyruvate  (cytosol)
   Genes: 749518.3.peg.130 or 749518.3.peg.800

6. cysteine synthase, EC 2.5.1.47
   O-Acetyl-L-serine + Hydrogen sulfide → Acetate + L-cysteine + proton  (cytosol)
   Genes: 749518.3.508_5.peg or 749518.3.801_8.peg

7. cysteine synthase (Thiosulfate), EC 2.5.1.47
   O-Acetyl-L-serine + Reduced thioredoxin + thiosulfate(2-) ⇌ Acetate + L-cysteine + proton + Sulfite + Oxidized thioredoxin  (cytosol)
   Genes: 749518.3.peg.508 or 749518.3.peg.801

8. L-methionine-S-oxide reductase, reversible, EC 1.8.4.13, 1.8.4.14
   L-Methionine Sulfoxide + Reduced thioredoxin ⇌ Water + L-methionine + Oxidized thioredoxin  (cytosol)
   Genes: 749518.3.peg.1369

9. Methionine Adenosyltransferase, EC 2.5.1.6
   ATP + Water + L-methionine → S-Adenosyl-L-methionine + hydrogenphosphate + Diphosphate  (cytosol)
   Genes: 749518.3.peg.1724

10. cystathionine b-lyase, EC 4.4.1.8
   L-cystathionine + Water → L-homocysteine + Ammonium + Pyruvate  (cytosol)
   Genes: 749518.3.130_18.peg

11. Serine acetyltransferase (EC 2.3.1.30)
   Acetyl-CoA + L-serine → O-Acetyl-L-serine + Coenzyme A  (cytosol)
   Genes: 749518.3.177_3.peg or 749518.3.1770_1.peg

12. L-Serine Ammonia-Lyase Ec:4.3.1.17
   L-serine → Ammonium + Pyruvate  (cytosol)
   Genes: (749518.3.peg.1813 and 749518.3.peg.1814) or (749518.3.peg.2397 and 749518.3.peg.2398)